One subsystem of Recon2.2_FBC_trimmed_final (PhysiCelldFBA/dfba_sbml_models), a genome-scale metabolic model of an organism or community that the file does not name: 59 reactions and 21 genes.
The model file names no subsystems; reactions are grouped by the subsystem or pathway that their identifiers have in BiGG, VMH, KEGG or MetaCyc, so a group may be only a fragment of its pathway.

1. beta-N-acetylglucosaminylglycopeptide beta-1,4-galactosyltransferase, Golgi
   Core 4 + 2 UDP-D-galactose(2-) => 2 proton + keratan sulfate II (core 4-linked) biosynthesis, precursor 1 + 2 UDP(3-)  (Golgi apparatus)
   Genes: HGNC_924 or HGNC_925 or HGNC_926 or HGNC_928

2. beta-galactoside alpha-2,3-sialyltransferase
   CMP-N-acetyl-beta-neuraminate(2-) + keratan sulfate II (core 4-linked) biosynthesis, precursor 1 => CMP(2-) + proton + keratan sulfate II (core 4-linked) boisynthesis, precursor 2  (Golgi apparatus)
   Genes: HGNC_10862 or HGNC_10863 or HGNC_10864

3. N-acetyllactosaminide beta-1,3-N-acetylglucosaminyltransferase, Golgi apparatus
   keratan sulfate II (core 4-linked) boisynthesis, precursor 2 + UDP-N-acetyl-alpha-D-glucosamine(2-) => proton + keratan sulfate II (core 4-linked) biosynthesis, precursor 3 + UDP(3-)  (Golgi apparatus)
   Genes: HGNC_15683 or HGNC_15629 or HGNC_15685 or HGNC_21727 or HGNC_24139 or HGNC_18811 or HGNC_24139 or HGNC_15629 or HGNC_13528

4. beta-N-acetylglucosaminylglycopeptide beta-1,4-galactosyltransferase, Golgi
   keratan sulfate II (core 4-linked) biosynthesis, precursor 3 + UDP-D-galactose(2-) => proton + keratan sulfate II (core 4-linked) biosynthesis, precursor 4 + UDP(3-)  (Golgi apparatus)
   Genes: HGNC_924 or HGNC_925 or HGNC_926 or HGNC_928

5. N-acetyllactosaminide beta-1,3-N-acetylglucosaminyltransferase, Golgi apparatus
   keratan sulfate II (core 4-linked) biosynthesis, precursor 4 + UDP-N-acetyl-alpha-D-glucosamine(2-) => proton + keratan sulfate II (core 4-linked) biosynthesis, precursor 5 + UDP(3-)  (Golgi apparatus)
   Genes: HGNC_15629 or HGNC_15685 or HGNC_15629 or HGNC_24139 or HGNC_18811 or HGNC_24139 or HGNC_21727 or HGNC_15683 or HGNC_13528

6. galactose/N-acetylglucosamine 6-O-sulfotransferase, Golgi apparatus
   keratan sulfate II (core 4-linked) biosynthesis, precursor 5 + 3'-phosphonato-5'-adenylyl sulfate(4-) => proton + keratan sulfate II (core 4-linked) biosynthesis, precursor 6 + adenosine 3',5'-bismonophosphate(4-)  (Golgi apparatus)
   Genes: HGNC_1970 or HGNC_1972 or HGNC_1973 or HGNC_6938

7. beta-N-acetylglucosaminylglycopeptide beta-1,4-galactosyltransferase, Golgi
   keratan sulfate II (core 4-linked) biosynthesis, precursor 6 + UDP-D-galactose(2-) => proton + keratan sulfate II (core 4-linked) biosynthesis, precursor 7 + UDP(3-)  (Golgi apparatus)
   Genes: HGNC_924 or HGNC_925 or HGNC_926 or HGNC_928

8. N-acetyllactosaminide beta-1,3-N-acetylglucosaminyltransferase, Golgi apparatus
   keratan sulfate II (core 4-linked) biosynthesis, precursor 7 + UDP-N-acetyl-alpha-D-glucosamine(2-) => proton + keratan sulfate II (core 4-linked) biosynthesis, precursor 8 + UDP(3-)  (Golgi apparatus)
   Genes: HGNC_15629 or HGNC_15685 or HGNC_15629 or HGNC_24139 or HGNC_18811 or HGNC_24139 or HGNC_21727 or HGNC_15683 or HGNC_13528

9. galactose/N-acetylglucosamine 6-O-sulfotransferase, Golgi apparatus
   keratan sulfate II (core 4-linked) biosynthesis, precursor 8 + 3'-phosphonato-5'-adenylyl sulfate(4-) => proton + keratan sulfate II (core 4-linked) biosynthesis, precursor 9 + adenosine 3',5'-bismonophosphate(4-)  (Golgi apparatus)
   Genes: HGNC_1970 or HGNC_1972 or HGNC_1973 or HGNC_6938

10. beta-N-acetylglucosaminylglycopeptide beta-1,4-galactosyltransferase, Golgi
   keratan sulfate II (core 4-linked) biosynthesis, precursor 9 + UDP-D-galactose(2-) => proton + keratan sulfate II (core 4-linked) biosynthesis, precursor 10 + UDP(3-)  (Golgi apparatus)
   Genes: HGNC_924 or HGNC_925 or HGNC_926 or HGNC_928

11. galactose/N-acetylglucosamine 6-O-sulfotransferase, Golgi apparatus
   keratan sulfate II (core 4-linked) biosynthesis, precursor 10 + 3'-phosphonato-5'-adenylyl sulfate(4-) => proton + keratan sulfate II (core 4-linked) + adenosine 3',5'-bismonophosphate(4-)  (Golgi apparatus)
   Genes: HGNC_1969 or HGNC_1971

12. beta-galactoside alpha-2,3-sialyltransferase (core 2)
   CMP-N-acetyl-beta-neuraminate(2-) + Core 2 => CMP(2-) + proton + keratan sulfate II (core 2-linked) biosynthesis, precursor 1  (Golgi apparatus)
   Genes: HGNC_10862 or HGNC_10863 or HGNC_10864

13. beta-N-acetylglucosaminylglycopeptide beta-1,4-galactosyltransferase, Golgi
   keratan sulfate II (core 2-linked) biosynthesis, precursor 1 + UDP-D-galactose(2-) => proton + keratan sulfate II (core 2-linked) biosynthesis, precursor 2 + UDP(3-)  (Golgi apparatus)
   Genes: HGNC_924 or HGNC_925 or HGNC_926 or HGNC_928

14. N-acetyllactosaminide beta-1,3-N-acetylglucosaminyltransferase, Golgi apparatus
   keratan sulfate II (core 2-linked) biosynthesis, precursor 2 + UDP-N-acetyl-alpha-D-glucosamine(2-) => proton + keratan sulfate II (core 2-linked) biosynthesis, precursor 3 + UDP(3-)  (Golgi apparatus)
   Genes: HGNC_15685 or HGNC_15629 or HGNC_18811 or HGNC_24139 or HGNC_24139 or HGNC_21727 or HGNC_13528 or HGNC_15629 or HGNC_15683

15. beta-N-acetylglucosaminylglycopeptide beta-1,4-galactosyltransferase, Golgi
   keratan sulfate II (core 2-linked) biosynthesis, precursor 3 + UDP-D-galactose(2-) => proton + keratan sulfate II (core 2-linked) biosynthesis, precursor 4 + UDP(3-)  (Golgi apparatus)
   Genes: HGNC_924 or HGNC_925 or HGNC_926 or HGNC_928

16. N-acetyllactosaminide beta-1,3-N-acetylglucosaminyltransferase, Golgi apparatus
   keratan sulfate II (core 2-linked) biosynthesis, precursor 4 + UDP-N-acetyl-alpha-D-glucosamine(2-) => proton + keratan sulfate II (core 2-linked) biosynthesis, precursor 5 + UDP(3-)  (Golgi apparatus)
   Genes: HGNC_15683 or HGNC_24139 or HGNC_15685 or HGNC_21727 or HGNC_24139 or HGNC_18811 or HGNC_13528 or HGNC_15629 or HGNC_15629

17. galactose/N-acetylglucosamine 6-O-sulfotransferase, Golgi apparatus
   keratan sulfate II (core 2-linked) biosynthesis, precursor 5 + 3'-phosphonato-5'-adenylyl sulfate(4-) => proton + keratan sulfate II (core 2-linked) biosynthesis, precursor 6 + adenosine 3',5'-bismonophosphate(4-)  (Golgi apparatus)
   Genes: HGNC_1970 or HGNC_1972 or HGNC_1973 or HGNC_6938

18. beta-N-acetylglucosaminylglycopeptide beta-1,4-galactosyltransferase, Golgi
   keratan sulfate II (core 2-linked) biosynthesis, precursor 6 + UDP-D-galactose(2-) => proton + keratan sulfate II (core 2-linked) biosynthesis, precursor 7 + UDP(3-)  (Golgi apparatus)
   Genes: HGNC_924 or HGNC_925 or HGNC_926 or HGNC_928

19. N-acetyllactosaminide beta-1,3-N-acetylglucosaminyltransferase, Golgi apparatus
   keratan sulfate II (core 2-linked) biosynthesis, precursor 7 + UDP-N-acetyl-alpha-D-glucosamine(2-) => proton + keratan sulfate II (core 2-linked) biosynthesis, precursor 8 + UDP(3-)  (Golgi apparatus)
   Genes: HGNC_13528 or HGNC_15685 or HGNC_24139 or HGNC_15629 or HGNC_15683 or HGNC_24139 or HGNC_15629 or HGNC_18811 or HGNC_21727

20. galactose/N-acetylglucosamine 6-O-sulfotransferase, Golgi apparatus
   keratan sulfate II (core 2-linked) biosynthesis, precursor 8 + 3'-phosphonato-5'-adenylyl sulfate(4-) => proton + keratan sulfate II (core 2-linked) biosynthesis, precursor 9 + adenosine 3',5'-bismonophosphate(4-)  (Golgi apparatus)
   Genes: HGNC_1970 or HGNC_1972 or HGNC_1973 or HGNC_6938

21. beta-N-acetylglucosaminylglycopeptide beta-1,4-galactosyltransferase, Golgi
   keratan sulfate II (core 2-linked) biosynthesis, precursor 9 + UDP-D-galactose(2-) => proton + keratan sulfate II (core 2-linked) biosynthesis, precursor 10 + UDP(3-)  (Golgi apparatus)
   Genes: HGNC_924 or HGNC_925 or HGNC_926 or HGNC_928

22. galactose/N-acetylglucosamine 6-O-sulfotransferase, Golgi apparatus
   keratan sulfate II (core 2-linked) biosynthesis, precursor 10 + 3'-phosphonato-5'-adenylyl sulfate(4-) => proton + keratan sulfate II (core 2-linked) + adenosine 3',5'-bismonophosphate(4-)  (Golgi apparatus)
   Genes: HGNC_1969 or HGNC_1971

23. beta-galactoside alpha-2,3-sialyltransferase (complex N-glycan)
   CMP-N-acetyl-beta-neuraminate(2-) + {[galactosyl-(1,4)-N-Acetyl-glucosaminyl-(1,2)-mannosyl-(1,3)-],[N-acetyl-glucosaminyl-(1,2)-mannosyl-(1,6)-]mannosyl-(1,4)-N-acetyl-glucosaminyl-(1,4)-[fucosyl-(1,6)]-N-acetyl-glucosaminyl}asparagine => CMP(2-) + proton + keratan sulfate I biosynthesis, precursor 1  (Golgi apparatus)
   Genes: HGNC_10866

24. N-acetyllactosaminide beta-1,3-N-acetylglucosaminyltransferase, Golgi apparatus
   keratan sulfate I biosynthesis, precursor 1 + UDP-N-acetyl-alpha-D-glucosamine(2-) => proton + keratan sulfate I biosynthesis, precursor 2 + UDP(3-)  (Golgi apparatus)
   Genes: HGNC_15685 or HGNC_15629 or HGNC_18811 or HGNC_13528 or HGNC_24139 or HGNC_21727 or HGNC_24139 or HGNC_15629 or HGNC_15683

25. beta-N-acetylglucosaminylglycopeptide beta-1,4-galactosyltransferase, Golgi
   keratan sulfate I biosynthesis, precursor 2 + UDP-D-galactose(2-) => proton + keratan sulfate I biosynthesis, precursor 3 + UDP(3-)  (Golgi apparatus)
   Genes: HGNC_924 or HGNC_925 or HGNC_926 or HGNC_928

26. N-acetyllactosaminide beta-1,3-N-acetylglucosaminyltransferase, Golgi apparatus
   keratan sulfate I biosynthesis, precursor 3 + UDP-N-acetyl-alpha-D-glucosamine(2-) => proton + keratan sulfate I biosynthesis, precursor 4 + UDP(3-)  (Golgi apparatus)
   Genes: HGNC_15683 or HGNC_24139 or HGNC_15685 or HGNC_21727 or HGNC_24139 or HGNC_18811 or HGNC_13528 or HGNC_15629 or HGNC_15629

27. galactose/N-acetylglucosamine 6-O-sulfotransferase, Golgi apparatus
   keratan sulfate I biosynthesis, precursor 4 + 3'-phosphonato-5'-adenylyl sulfate(4-) => proton + keratan sulfate I biosynthesis, precursor 5 + adenosine 3',5'-bismonophosphate(4-)  (Golgi apparatus)
   Genes: HGNC_1970 or HGNC_1972 or HGNC_1973 or HGNC_6938

28. beta-N-acetylglucosaminylglycopeptide beta-1,4-galactosyltransferase, Golgi
   keratan sulfate I biosynthesis, precursor 5 + UDP-D-galactose(2-) => proton + keratan sulfate I biosynthesis, precursor 6 + UDP(3-)  (Golgi apparatus)
   Genes: HGNC_924 or HGNC_925 or HGNC_926 or HGNC_928

29. N-acetyllactosaminide beta-1,3-N-acetylglucosaminyltransferase, Golgi apparatus
   keratan sulfate I biosynthesis, precursor 6 + UDP-N-acetyl-alpha-D-glucosamine(2-) => proton + keratan sulfate I biosynthesis, precursor 7 + UDP(3-)  (Golgi apparatus)
   Genes: HGNC_15683 or HGNC_24139 or HGNC_15685 or HGNC_21727 or HGNC_24139 or HGNC_18811 or HGNC_13528 or HGNC_15629 or HGNC_15629

30. galactose/N-acetylglucosamine 6-O-sulfotransferase, Golgi apparatus
   keratan sulfate I biosynthesis, precursor 7 + 3'-phosphonato-5'-adenylyl sulfate(4-) => proton + keratan sulfate I biosynthesis, precursor 8 + adenosine 3',5'-bismonophosphate(4-)  (Golgi apparatus)
   Genes: HGNC_1970 or HGNC_1972 or HGNC_1973 or HGNC_6938

31. beta-N-acetylglucosaminylglycopeptide beta-1,4-galactosyltransferase, Golgi
   keratan sulfate I biosynthesis, precursor 8 + UDP-D-galactose(2-) => proton + keratan sulfate I biosynthesis, precursor 9 + UDP(3-)  (Golgi apparatus)
   Genes: HGNC_924 or HGNC_925 or HGNC_926 or HGNC_928

32. N-acetyllactosaminide beta-1,3-N-acetylglucosaminyltransferase, Golgi apparatus
   keratan sulfate I biosynthesis, precursor 9 + UDP-N-acetyl-alpha-D-glucosamine(2-) => proton + keratan sulfate I biosynthesis, precursor 10 + UDP(3-)  (Golgi apparatus)
   Genes: HGNC_15683 or HGNC_24139 or HGNC_15685 or HGNC_21727 or HGNC_24139 or HGNC_18811 or HGNC_13528 or HGNC_15629 or HGNC_15629

33. galactose/N-acetylglucosamine 6-O-sulfotransferase, Golgi apparatus
   keratan sulfate I biosynthesis, precursor 10 + 3'-phosphonato-5'-adenylyl sulfate(4-) => proton + keratan sulfate I biosynthesis, precursor 11 + adenosine 3',5'-bismonophosphate(4-)  (Golgi apparatus)
   Genes: HGNC_1970 or HGNC_1972 or HGNC_1973 or HGNC_6938

34. beta-N-acetylglucosaminylglycopeptide beta-1,4-galactosyltransferase, Golgi
   keratan sulfate I biosynthesis, precursor 11 + UDP-D-galactose(2-) => proton + keratan sulfate I biosynthesis, precursor 12 + UDP(3-)  (Golgi apparatus)
   Genes: HGNC_924 or HGNC_925 or HGNC_926 or HGNC_928

35. N-acetyllactosaminide beta-1,3-N-acetylglucosaminyltransferase, Golgi apparatus
   keratan sulfate I biosynthesis, precursor 12 + UDP-N-acetyl-alpha-D-glucosamine(2-) => proton + keratan sulfate I biosynthesis, precursor 13 + UDP(3-)  (Golgi apparatus)
   Genes: HGNC_15683 or HGNC_24139 or HGNC_15685 or HGNC_21727 or HGNC_24139 or HGNC_18811 or HGNC_13528 or HGNC_15629 or HGNC_15629

36. galactose/N-acetylglucosamine 6-O-sulfotransferase, Golgi apparatus
   keratan sulfate I biosynthesis, precursor 13 + 3'-phosphonato-5'-adenylyl sulfate(4-) => proton + keratan sulfate I biosynthesis, precursor 14 + adenosine 3',5'-bismonophosphate(4-)  (Golgi apparatus)
   Genes: HGNC_1970 or HGNC_1972 or HGNC_1973 or HGNC_6938

37. beta-N-acetylglucosaminylglycopeptide beta-1,4-galactosyltransferase, Golgi
   keratan sulfate I biosynthesis, precursor 14 + UDP-D-galactose(2-) => proton + keratan sulfate I biosynthesis, precursor 15 + UDP(3-)  (Golgi apparatus)
   Genes: HGNC_924 or HGNC_925 or HGNC_926 or HGNC_928

38. N-acetyllactosaminide beta-1,3-N-acetylglucosaminyltransferase, Golgi apparatus
   keratan sulfate I biosynthesis, precursor 15 + UDP-N-acetyl-alpha-D-glucosamine(2-) => proton + keratan sulfate I biosynthesis, precursor 16 + UDP(3-)  (Golgi apparatus)
   Genes: HGNC_21727 or HGNC_15683 or HGNC_13528 or HGNC_24139 or HGNC_15629 or HGNC_24139 or HGNC_15629 or HGNC_15685 or HGNC_18811

39. galactose/N-acetylglucosamine 6-O-sulfotransferase, Golgi apparatus
   keratan sulfate I biosynthesis, precursor 16 + 3'-phosphonato-5'-adenylyl sulfate(4-) => proton + keratan sulfate I biosynthesis, precursor 17 + adenosine 3',5'-bismonophosphate(4-)  (Golgi apparatus)
   Genes: HGNC_1970 or HGNC_1972 or HGNC_1973 or HGNC_6938

40. beta-N-acetylglucosaminylglycopeptide beta-1,4-galactosyltransferase, Golgi
   keratan sulfate I biosynthesis, precursor 17 + UDP-D-galactose(2-) => proton + keratan sulfate I biosynthesis, precursor 18 + UDP(3-)  (Golgi apparatus)
   Genes: HGNC_924 or HGNC_925 or HGNC_926 or HGNC_928

41. N-acetyllactosaminide beta-1,3-N-acetylglucosaminyltransferase, Golgi apparatus
   keratan sulfate I biosynthesis, precursor 18 + UDP-N-acetyl-alpha-D-glucosamine(2-) => proton + keratan sulfate I biosynthesis, precursor 19 + UDP(3-)  (Golgi apparatus)
   Genes: HGNC_15683 or HGNC_15629 or HGNC_15685 or HGNC_21727 or HGNC_24139 or HGNC_18811 or HGNC_24139 or HGNC_13528 or HGNC_15629

42. galactose/N-acetylglucosamine 6-O-sulfotransferase, Golgi apparatus
   keratan sulfate I biosynthesis, precursor 19 + 3'-phosphonato-5'-adenylyl sulfate(4-) => proton + keratan sulfate I biosynthesis, precursor 20 + adenosine 3',5'-bismonophosphate(4-)  (Golgi apparatus)
   Genes: HGNC_1970 or HGNC_1972 or HGNC_1973 or HGNC_6938

43. beta-N-acetylglucosaminylglycopeptide beta-1,4-galactosyltransferase, Golgi
   keratan sulfate I biosynthesis, precursor 20 + UDP-D-galactose(2-) => proton + keratan sulfate I biosynthesis, precursor 21 + UDP(3-)  (Golgi apparatus)
   Genes: HGNC_924 or HGNC_925 or HGNC_926 or HGNC_928

44. N-acetyllactosaminide beta-1,3-N-acetylglucosaminyltransferase, Golgi apparatus
   keratan sulfate I biosynthesis, precursor 21 + UDP-N-acetyl-alpha-D-glucosamine(2-) => proton + keratan sulfate I biosynthesis, precursor 22 + UDP(3-)  (Golgi apparatus)
   Genes: HGNC_15683 or HGNC_24139 or HGNC_15685 or HGNC_21727 or HGNC_24139 or HGNC_18811 or HGNC_13528 or HGNC_15629 or HGNC_15629

45. galactose/N-acetylglucosamine 6-O-sulfotransferase, Golgi apparatus
   keratan sulfate I biosynthesis, precursor 22 + 3'-phosphonato-5'-adenylyl sulfate(4-) => proton + keratan sulfate I biosynthesis, precursor 23 + adenosine 3',5'-bismonophosphate(4-)  (Golgi apparatus)
   Genes: HGNC_1970 or HGNC_1972 or HGNC_1973 or HGNC_6938

46. beta-N-acetylglucosaminylglycopeptide beta-1,4-galactosyltransferase, Golgi
   keratan sulfate I biosynthesis, precursor 23 + UDP-D-galactose(2-) => proton + keratan sulfate I biosynthesis, precursor 24 + UDP(3-)  (Golgi apparatus)
   Genes: HGNC_924 or HGNC_925 or HGNC_926 or HGNC_928

47. N-acetyllactosaminide beta-1,3-N-acetylglucosaminyltransferase, Golgi apparatus
   keratan sulfate I biosynthesis, precursor 24 + UDP-N-acetyl-alpha-D-glucosamine(2-) => proton + keratan sulfate I biosynthesis, precursor 25 + UDP(3-)  (Golgi apparatus)
   Genes: HGNC_15683 or HGNC_24139 or HGNC_15685 or HGNC_21727 or HGNC_24139 or HGNC_18811 or HGNC_13528 or HGNC_15629 or HGNC_15629

48. galactose/N-acetylglucosamine 6-O-sulfotransferase, Golgi apparatus
   keratan sulfate I biosynthesis, precursor 25 + 3'-phosphonato-5'-adenylyl sulfate(4-) => proton + keratan sulfate I biosynthesis, precursor 26 + adenosine 3',5'-bismonophosphate(4-)  (Golgi apparatus)
   Genes: HGNC_1970 or HGNC_1972 or HGNC_1973 or HGNC_6938

49. beta-N-acetylglucosaminylglycopeptide beta-1,4-galactosyltransferase, Golgi
   keratan sulfate I biosynthesis, precursor 26 + UDP-D-galactose(2-) => proton + keratan sulfate I biosynthesis, precursor 27 + UDP(3-)  (Golgi apparatus)
   Genes: HGNC_924 or HGNC_925 or HGNC_926 or HGNC_928

50. N-acetyllactosaminide beta-1,3-N-acetylglucosaminyltransferase, Golgi apparatus
   keratan sulfate I biosynthesis, precursor 27 + UDP-N-acetyl-alpha-D-glucosamine(2-) => proton + keratan sulfate I biosynthesis, precursor 28 + UDP(3-)  (Golgi apparatus)
   Genes: HGNC_15683 or HGNC_24139 or HGNC_15685 or HGNC_21727 or HGNC_24139 or HGNC_18811 or HGNC_13528 or HGNC_15629 or HGNC_15629

51. galactose/N-acetylglucosamine 6-O-sulfotransferase, Golgi apparatus
   keratan sulfate I biosynthesis, precursor 28 + 3'-phosphonato-5'-adenylyl sulfate(4-) => proton + keratan sulfate I biosynthesis, precursor 29 + adenosine 3',5'-bismonophosphate(4-)  (Golgi apparatus)
   Genes: HGNC_1970 or HGNC_1972 or HGNC_1973 or HGNC_6938

52. beta-N-acetylglucosaminylglycopeptide beta-1,4-galactosyltransferase, Golgi
   keratan sulfate I biosynthesis, precursor 29 + UDP-D-galactose(2-) => proton + keratan sulfate I biosynthesis, precursor 30 + UDP(3-)  (Golgi apparatus)
   Genes: HGNC_924 or HGNC_925 or HGNC_926 or HGNC_928

53. N-acetyllactosaminide beta-1,3-N-acetylglucosaminyltransferase, Golgi apparatus
   keratan sulfate I biosynthesis, precursor 30 + UDP-N-acetyl-alpha-D-glucosamine(2-) => proton + keratan sulfate I biosynthesis, precursor 31 + UDP(3-)  (Golgi apparatus)
   Genes: HGNC_15683 or HGNC_24139 or HGNC_15685 or HGNC_21727 or HGNC_24139 or HGNC_18811 or HGNC_13528 or HGNC_15629 or HGNC_15629

54. galactose/N-acetylglucosamine 6-O-sulfotransferase, Golgi apparatus
   keratan sulfate I biosynthesis, precursor 31 + 3'-phosphonato-5'-adenylyl sulfate(4-) => proton + keratan sulfate I biosynthesis, precursor 32 + adenosine 3',5'-bismonophosphate(4-)  (Golgi apparatus)
   Genes: HGNC_1970 or HGNC_1972 or HGNC_1973 or HGNC_6938

55. beta-N-acetylglucosaminylglycopeptide beta-1,4-galactosyltransferase, Golgi
   keratan sulfate I biosynthesis, precursor 32 + UDP-D-galactose(2-) => proton + keratan sulfate I biosynthesis, precursor 33 + UDP(3-)  (Golgi apparatus)
   Genes: HGNC_924 or HGNC_925 or HGNC_926 or HGNC_928

56. N-acetyllactosaminide beta-1,3-N-acetylglucosaminyltransferase, Golgi apparatus
   keratan sulfate I biosynthesis, precursor 33 + UDP-N-acetyl-alpha-D-glucosamine(2-) => proton + keratan sulfate I biosynthesis, precursor 34 + UDP(3-)  (Golgi apparatus)
   Genes: HGNC_15683 or HGNC_24139 or HGNC_15685 or HGNC_21727 or HGNC_24139 or HGNC_18811 or HGNC_13528 or HGNC_15629 or HGNC_15629

57. galactose/N-acetylglucosamine 6-O-sulfotransferase, Golgi apparatus
   keratan sulfate I biosynthesis, precursor 34 + 3'-phosphonato-5'-adenylyl sulfate(4-) => proton + keratan sulfate I biosynthesis, precursor 35 + adenosine 3',5'-bismonophosphate(4-)  (Golgi apparatus)
   Genes: HGNC_1970 or HGNC_1972 or HGNC_1973 or HGNC_6938

58. beta-N-acetylglucosaminylglycopeptide beta-1,4-galactosyltransferase, Golgi
   keratan sulfate I biosynthesis, precursor 35 + UDP-D-galactose(2-) => proton + keratan sulfate I biosynthesis, precursor 36 + UDP(3-)  (Golgi apparatus)
   Genes: HGNC_924 or HGNC_925 or HGNC_926 or HGNC_928

59. galactose/N-acetylglucosamine 6-O-sulfotransferase, Golgi apparatus
   keratan sulfate I biosynthesis, precursor 36 + 3'-phosphonato-5'-adenylyl sulfate(4-) => proton + keratan sulfate I + adenosine 3',5'-bismonophosphate(4-)  (Golgi apparatus)
   Genes: HGNC_1969 or HGNC_1971

Subsystem: Keratan sulfate biosynthesis